Lysine biosynthesis in Lachnospira multipara ATCC 19207
Subsystem of EMBL GEMs Lachnospira multipara ATCC 19207, a genome-scale metabolic model of Lachnospira multipara ATCC 19207. It holds 3 reactions and 1 gene.
The model file names no subsystems; reactions are grouped by the subsystem or pathway that their identifiers have in BiGG, VMH, KEGG or MetaCyc, so a group may be only a fragment of its pathway.

1. L-2,3,4,5-tetrahydrodipicolinate N2-acetyltransferase, EC 2.3.1.89
   Acetyl-CoA + H2O + 2,3,4,5-Tetrahydrodipicolinate => CoA + N-Acetyl-L-2-amino-6-oxopimelate  (cytosol)

2. E N-acetyl-L,L-diaminopimelate aminotransferase, EC 2.6.1.-
   L-Glutamate + N-Acetyl-L-2-amino-6-oxopimelate <=> 2-Oxoglutarate + N6-Acetyl-LL-2,6-diaminoheptanedioate  (cytosol)
   Genes: WP_027431170.1

3. N-acetyl-L,L-diaminopimelate deacetylase, EC 3.5.1.47
   H2O + N6-Acetyl-LL-2,6-diaminoheptanedioate <=> LL-2,6-Diaminoheptanedioate + Acetate  (cytosol)